Pathway: beta-Lactam resistance - Bacillus sp. Pc3
KEGG pathway bacp01501
Organism: Bacillus sp. Pc3 (Prokaryotes > Bacteria > Bacilli > Bacillus)
Projected from a reference pathway through KEGG orthologs, so not all of it need apply to this organism.
Only part of this genome's gene assignments is listed here.
Class: Human Diseases > Drug resistance: antimicrobial

[Interactions and regulation (reference wiring, genes placed by orthology)]
  SB24_03775 [penP] inhibits beta-Lactam antibiotics.
  beta-Lactam antibiotics inhibits SB24_18475 [mrcA], SB24_04705 [pbp2A] and SB24_12700 [abcA].
  beta-Lactam antibiotics indirectly activates SB24_04155 [oppA] group (SB24_04155 [oppA], SB24_04150 [oppB], SB24_04145 [oppC], SB24_04140 [oppD], SB24_04135 [oppF]).
  SB24_04155 [oppA] group indirectly activates SB24_08710 [nagZ].
  SB24_03940 [bla2] inhibits beta-Lactam antibiotics.

[Genes]
  SB24_08710: beta-N-acetylhexosaminidase [K01207; EC 3.2.1.52]
  SB24_18475: penicillin-binding protein 1A [K05366; EC 2.4.99.28, 3.4.16.4]
  SB24_04135: oligopeptide transport system ATP-binding protein [K10823]
  SB24_04705: penicillin-binding protein 2A [K12555; EC 2.4.99.28, 3.4.16.4]
  SB24_04155: oligopeptide transport system substrate-binding protein [K15580]
  SB24_04150: oligopeptide transport system permease protein [K15581]
  SB24_04145: oligopeptide transport system permease protein [K15582]
  SB24_04140: oligopeptide transport system ATP-binding protein [K15583]
  SB24_03775: beta-lactamase class A [K17836; EC 3.5.2.6]
  SB24_03940: metallo-beta-lactamase class B [K17837; EC 3.5.2.6]
  SB24_12700: ATP-binding cassette, subfamily B, bacterial AbcA/BmrA [K18104; EC 7.6.2.2]
